iCS1224 (zoey-rw/soil_microbe_GEMs): Arginine and proline metabolism
Organism: an organism or community that the file does not name
26 reactions and 34 genes.
The model file names no subsystems; reactions are grouped by the subsystem or pathway that their identifiers have in BiGG, VMH, KEGG or MetaCyc, so a group may be only a fragment of its pathway.

1. L-Arginine amidinohydrolase, EC 3.5.3.1
   H2O + L-Arginine → Ornithine + Urea  (cytosol_0)
   Genes: RL_RS22615

2. L-Ornithine ammonia-lyase(cyclizing), EC 4.3.1.12
   Ornithine → NH3 + L-Proline  (cytosol_0)
   Genes: RL_RS36665 or RL_RS00300 or RL_RS22985 or RL_RS15970 or RL_RS33200

3. delta-1-pyrroline-2-carboxylate reductase, EC 1.5.1.1
   NADP + L-Proline ⇌ NADPH + H+ + 1-Pyrroline-2-carboxylate  (cytosol_0)
   Genes: RL_RS35465

4. Proline dehydrogenase, EC 1.5.99.8
   FAD + L-Proline → H+ + FADH2 + 1-Pyrroline-5-carboxylate  (cytosol_0)
   Genes: RL_RS35670

5. pyrroline-5-carboxylate reductase, EC 1.5.1.2
   NADPH + 2 H+ + 1-Pyrroline-5-carboxylate → NADP + L-Proline  (cytosol_0)
   Genes: RL_RS17820
   Note: Gene required for growth in minimal media

6. proline racemase, EC 5.1.1.4
   L-Proline ⇌ D-Proline  (cytosol_0)
   Genes: RL_RS02510 or RL_RS35575

7. D-proline oxioreductase, EC 1.4.3.3
   O2 + D-Proline → H2O2 + 1-Pyrroline-2-carboxylate  (cytosol_0)
   Genes: RL_RS02500

8. ornithine carbamoyltransferase, EC 2.1.3.3
   Ornithine + Carbamoylphosphate ⇌ Phosphate + H+ + Citrulline  (cytosol_0)
   Genes: RL_RS02890
   Note: Gene required for growth in minimal media

9. glutamate N-acetyltransferase, EC 2.3.1.35
   L-Glutamate + N-Acetylornithine ⇌ Ornithine + N-Acetyl-L-glutamate  (cytosol_0)
   Genes: RL_RS22155
   Note: Gene required for growth in minimal media

10. L-Ornithine carboxy-lyase, EC 4.1.1.17
   Ornithine + H+ → CO2 + Putrescine  (cytosol_0)
   Genes: RL_RS21430
   Note: Gene required for growth in minimal media

11. acetylglutamate kinase (NAG kinase), EC 2.7.2.8
   ATP + N-Acetyl-L-glutamate → ADP + n-acetylglutamyl-phosphate  (cytosol_0)
   Genes: RL_RS02315 or unknown gene
   Note: Gene non-essential

12. N-acetyl-gamma-glutamyl-phosphate reductase, EC 1.2.1.38
   NADPH + H+ + n-acetylglutamyl-phosphate → NADP + Phosphate + 2-Acetamido-5-oxopentanoate  (cytosol_0)
   Genes: RL_RS08660
   Note: Gene required for growth in complete media

13. N2-Acetyl-L-ornithine:2-oxoglutarate aminotransferase, EC 2.6.1.11
   2-Oxoglutarate + N-Acetylornithine ⇌ L-Glutamate + 2-Acetamido-5-oxopentanoate  (cytosol_0)
   Genes: RL_RS02885
   Note: Gene required for growth in minimal media

14. L-glutamate N-acetyltransferase, EC 2.3.1.1
   Acetyl-CoA + L-Glutamate → CoA + H+ + N-Acetyl-L-glutamate  (cytosol_0)
   Genes: RL_RS22155
   Note: Gene required for growth in minimal media

15. glutamate 5-kinase, EC 2.7.2.11
   ATP + L-Glutamate → ADP + L-Glutamyl 5-phosphate  (cytosol_0)
   Genes: RL_RS24095
   Note: Gene required for growth in minimal media

16. gamma-glutamyl phosphate reductase, EC 1.2.1.41
   NADPH + H+ + L-Glutamyl 5-phosphate → NADP + Phosphate + L-Glutamate5-semialdehyde  (cytosol_0)
   Genes: RL_RS24100
   Note: Gene required for growth in minimal media

17. 1-pyrroline-5-carboxylate dehydrogenase, EC 1.2.1.88
   H2O + NAD + L-Glutamate5-semialdehyde → NADH + L-Glutamate + 2 H+  (cytosol_0)
   Genes: RL_RS35670

18. L-glutamate 5-semialdehyde dehydratase (spontaneous)
   L-Glutamate5-semialdehyde → H2O + H+ + 1-Pyrroline-5-carboxylate  (cytosol_0)
   Genes: none (spontaneous)

19. urea carboxylase, EC 6.3.4.6
   ATP + Urea + H2CO3 ⇌ ADP + Phosphate + H+ + Allophanate  (cytosol_0)
   Genes: RL_RS27300 or RL_RS27305

20. Urea-1-carboxylate amidohydrolase, EC 3.5.1.54
   H2O + 3 H+ + Allophanate → 2 CO2 + 2 NH3  (cytosol_0)
   Genes: RL_RS29570 and RL_RS29575

21. acetylornithine deacetylase, EC 3.5.1.16
   H2O + N-Acetylornithine → Acetate + Ornithine  (cytosol_0)
   Genes: RL_RS36080 or RL_RS20070 or RL_RS22510 or RL_RS28520
   Note: Genes non-essential in minimal media

22. hydroxyproline 2-epimerase, EC 5.1.1.8
   trans-4-Hydroxy-L-proline ⇌ cis-4-Hydroxy-D-proline  (cytosol_0)
   Genes: RL_RS02510 or RL_RS35575

23. D-hydroxyproline dehydrogenase, EC 1.4.3.3
   O2 + cis-4-Hydroxy-D-proline → H2O2 + H+ + 1-Pyrroline-4-hydroxy-2-carboxylate  (cytosol_0)
   Genes: RL_RS02500

24. delta-1-pyrroline-4-hydroxy-2-carboxylate deaminase, EC 3.5.4.22
   H2O + H+ + 1-Pyrroline-4-hydroxy-2-carboxylate → NH3 + 2,5-Dioxopentanoate  (cytosol_0)
   Genes: RL_RS28740 or RL_RS23110 or RL_RS35540

25. L-arginine decarboxylase, EC 4.1.1.19
   L-Arginine + H+ → CO2 + Agmatine  (cytosol_0)
   Genes: RL_RS21430
   Note: Gene required for growth in minimal media

26. Agmatine amidinohydrolase, EC 3.5.3.11
   H2O + Agmatine → Urea + Putrescine  (cytosol_0)
   Genes: RL_RS29235 or RL_RS22965 or RL_RS08665